SRR22360830_bin.16 (ParkinsonLab/Chicken_microbiome): 8-amino-7-oxononanoate biosynthesis I
Organism: an organism or community that the file does not name
12 reactions and 1 gene.

- NADP + R-3-hydroxypalmitoyl-acyl-carrierprotein- <-> H+ + NADPH + 3-oxohexadecanoyl-acp in the cytosol. (3R)-3-Hydroxypalmitoyl-[acyl-carrier-protein]:NADP+ oxidoreductase (EC 1.1.1.100), encoded by k141_39678_353_1099.
- NADP + D-3-Hydroxyhexanoyl-[acp] <-> H+ + NADPH + 3-Oxohexanoyl-[acp] in the cytosol. (3R)-3-Hydroxyhexanoyl-[acyl-carrier-protein]:NADP+ oxidoreductase (EC 1.1.1.100), encoded by k141_39678_353_1099.
- H+ + NADPH + 3-oxodecanoyl-acp -> NADP + (R)-3-Hydroxydecanoyl-[acyl-carrier protein] in the cytosol. (3R)-3-Hydroxydecanoyl-[acyl-carrier-protein]:NADP+ oxidoreductase (EC 1.1.1.100), encoded by k141_39678_353_1099.
- NADP + (R)-3-Hydroxybutanoyl-[acyl-carrier protein] <-> H+ + NADPH + Acetoacetyl-ACP in the cytosol. (3R)-3-Hydroxybutanoyl-[acyl-carrier protein]:NADP+ oxidoreductase (EC 1.1.1.100), encoded by k141_39678_353_1099.
- NADP + D-3-Hydroxydodecanoyl-[acp] <-> H+ + NADPH + 3-oxododecanoyl-acp in the cytosol. (3R)-3-Hydroxydodecanoyl-[acyl-carrier-protein]:NADP+ oxidoreductase (EC 1.1.1.100), encoded by k141_39678_353_1099.
- NADP + (R)-3-Hydroxyoctanoyl-[acyl-carrier protein] <-> H+ + NADPH + 3-oxooctanoyl-acp in the cytosol. (3R)-3-Hydroxyoctanoyl-[acyl-carrier-protein]:NADP+ oxidoreductase (EC 1.1.1.100), encoded by k141_39678_353_1099.
- NADP + HMA <-> H+ + NADPH + 3-oxotetradecanoyl-acp in the cytosol. (3R)-3-Hydroxytetradecanoyl-[acyl-carrier-protein]:NADP+ oxidoreductase (EC 1.1.1.100), encoded by k141_39678_353_1099.
- H+ + NADPH + 3-oxo-cis-dodec-5-enoyl-[acyl-carrier protein] <-> NADP + (R)-3-hydroxy-cis-dodec-5-enoyl-[acyl-carrier protein] in the cytosol. 3-oxoacyl-[acyl-carrier-protein] reductase (n-C12:1) (EC 1.1.1.100), encoded by k141_39678_353_1099.
- H+ + NADPH + 3-oxo-cis-myristol-7-eoyl-[acyl-carrier protein] <-> NADP + (R)-3-hydroxy-cis-myristol-7-eoyl-[acyl-carrier protein] in the cytosol. 3-oxoacyl-[acyl-carrier-protein] reductase (n-C14:1) (EC 1.1.1.100), encoded by k141_39678_353_1099.
- H+ + NADPH + 3-oxo-cis-palm-9-eoyl-[acyl-carrier protein] <-> NADP + (R)-3-hydroxy-cis-palm-9-eoyl-[acyl-carrier protein] in the cytosol. 3-oxoacyl-[acyl-carrier-protein] reductase (n-C16:1) (EC 1.1.1.100), encoded by k141_39678_353_1099.
- H+ + NADPH + 3-Oxooctadecanoyl-[acyl-carrier protein] <-> NADP + R-3-Hydroxyoctadecanoyl-acyl-carrierprotein- in the cytosol. 3-oxoacyl-[acyl-carrier-protein] reductase (n-C18:0) (EC 1.1.1.100), encoded by k141_39678_353_1099.
- H+ + NADPH + 3-oxo-cis-vacc-11-enoyl-[acyl-carrier protein] <-> NADP + (R)-3-hydroxy-cis-vacc-11-enoyl-[acyl-carrier protein] in the cytosol. 3-oxoacyl-[acyl-carrier-protein] reductase (n-C18:1) (EC 1.1.1.100), encoded by k141_39678_353_1099.